Pathway: Biosynthesis of secondary metabolites - Methanobrevibacter ruminantium (part 1 of 2)
KEGG pathway mru01110
Organism: Methanobrevibacter ruminantium (Prokaryotes > Archaea > Methanobacteriota > Methanobrevibacter)
Projected from a reference pathway through KEGG orthologs, so not all of it need apply to this organism.
Class: Pathway map

Valine/isoleucine biosynthesis, pyruvate => valine / 2-oxobutanoate => isoleucine (module M00019, complete in this genome)
Step 1: Pyruvate <=> (S)-2-Acetolactate. (S)-2-Acetolactate + CO2 <=> 2 Pyruvate (R00226, EC 2.2.1.6). Catalysed by acetolactate synthase I/II/III large subunit: ilvB1 (mru_0410), ilvB2 (mru_2112); acetolactate synthase I/III small subunit: ilvN (mru_2111).
Step 2: (S)-2-Acetolactate <=> 3-Hydroxy-3-methyl-2-oxobutanoic acid (R05071, EC 1.1.1.86). Catalysed by ketol-acid reductoisomerase: ilvC (mru_2110).
Step 3: 3-Hydroxy-3-methyl-2-oxobutanoic acid <=> (R)-2,3-Dihydroxy-3-methylbutanoate. (R)-2,3-Dihydroxy-3-methylbutanoate + NADP+ <=> 3-Hydroxy-3-methyl-2-oxobutanoic acid + NADPH + H+ (R04440, EC 1.1.1.86). Catalysed by ketol-acid reductoisomerase: ilvC.
* Alternative to steps 2-3: (S)-2-Acetolactate => (R)-2,3-Dihydroxy-3-methylbutanoate. (R)-2,3-Dihydroxy-3-methylbutanoate + NADP+ <=> (S)-2-Acetolactate + NADPH + H+ (R04439, EC 1.1.1.86). Catalysed by ketol-acid reductoisomerase: ilvC.
Step 4: (R)-2,3-Dihydroxy-3-methylbutanoate <=> 3-Methyl-2-oxobutanoic acid. (R)-2,3-Dihydroxy-3-methylbutanoate <=> 3-Methyl-2-oxobutanoic acid + H2O (R04441, EC 4.2.1.9). Catalysed by dihydroxy-acid dehydratase: ilvD (mru_2119).
Step 5: 3-Methyl-2-oxobutanoic acid <=> L-Valine. L-Valine + 2-Oxoglutarate <=> 3-Methyl-2-oxobutanoic acid + L-Glutamate (R01214, EC 2.6.1.42). Catalysed by branched-chain amino acid aminotransferase: ilvE (mru_2107).
Step 6: New starting compound: 2-Oxobutanoate <=> (S)-2-Aceto-2-hydroxybutanoate. Pyruvate + 2-Oxobutanoate <=> (S)-2-Aceto-2-hydroxybutanoate + CO2 (R08648, EC 2.2.1.6). Catalysed by acetolactate synthase I/II/III large subunit: ilvB1, ilvB2; acetolactate synthase I/III small subunit: ilvN.
Step 7: (S)-2-Aceto-2-hydroxybutanoate <=> (R)-3-Hydroxy-3-methyl-2-oxopentanoate (R05069, EC 1.1.1.86). Catalysed by ketol-acid reductoisomerase: ilvC.
Step 8: (R)-3-Hydroxy-3-methyl-2-oxopentanoate <=> (R)-2,3-Dihydroxy-3-methylpentanoate. (R)-2,3-Dihydroxy-3-methylpentanoate + NADP+ <=> (R)-3-Hydroxy-3-methyl-2-oxopentanoate + NADPH + H+ (R05068, EC 1.1.1.86). Catalysed by ketol-acid reductoisomerase: ilvC.
Step 9: (R)-2,3-Dihydroxy-3-methylpentanoate <=> (S)-3-Methyl-2-oxopentanoic acid. (R)-2,3-Dihydroxy-3-methylpentanoate <=> (S)-3-Methyl-2-oxopentanoic acid + H2O (R05070, EC 4.2.1.9). Catalysed by dihydroxy-acid dehydratase: ilvD.
Step 10: (S)-3-Methyl-2-oxopentanoic acid <=> L-Isoleucine. L-Isoleucine + 2-Oxoglutarate <=> (S)-3-Methyl-2-oxopentanoic acid + L-Glutamate (R02199, EC 2.6.1.42). Catalysed by branched-chain amino acid aminotransferase: ilvE.

Lysine biosynthesis, DAP aminotransferase pathway, aspartate => lysine (module M00527, complete in this genome)
Step 1: L-Aspartate <=> 4-Phospho-L-aspartate. ATP + L-Aspartate <=> ADP + 4-Phospho-L-aspartate (R00480, EC 2.7.2.4). Catalysed by aspartate kinase: ask (mru_1672).
Step 2: 4-Phospho-L-aspartate <=> L-Aspartate 4-semialdehyde. L-Aspartate 4-semialdehyde + Orthophosphate + NADP+ <=> 4-Phospho-L-aspartate + NADPH + H+ (R02291, EC 1.2.1.11). Catalysed by aspartate-semialdehyde dehydrogenase: asd (mru_1669).
Step 3: L-Aspartate 4-semialdehyde <=> (2S,4S)-4-Hydroxy-2,3,4,5-tetrahydrodipicolinate. L-Aspartate 4-semialdehyde + Pyruvate <=> (2S,4S)-4-Hydroxy-2,3,4,5-tetrahydrodipicolinate + H2O (R10147, EC 4.3.3.7). Catalysed by 4-hydroxy-tetrahydrodipicolinate synthase: dapA (mru_1671).
Step 4: (2S,4S)-4-Hydroxy-2,3,4,5-tetrahydrodipicolinate <=> 2,3,4,5-Tetrahydrodipicolinate. 2,3,4,5-Tetrahydrodipicolinate + NAD+ + H2O <=> (2S,4S)-4-Hydroxy-2,3,4,5-tetrahydrodipicolinate + NADH + H+ (R04198, EC 1.17.1.8). Catalysed by 4-hydroxy-tetrahydrodipicolinate reductase: dapB (mru_1670). Alternatively: 2,3,4,5-Tetrahydrodipicolinate + NADP+ + H2O <=> (2S,4S)-4-Hydroxy-2,3,4,5-tetrahydrodipicolinate + NADPH + H+ (R04199, EC 1.17.1.8). Catalysed by 4-hydroxy-tetrahydrodipicolinate reductase: dapB.
Step 5: 2,3,4,5-Tetrahydrodipicolinate <=> LL-2,6-Diaminoheptanedioate. LL-2,6-Diaminoheptanedioate + 2-Oxoglutarate <=> 2,3,4,5-Tetrahydrodipicolinate + L-Glutamate + H2O (R07613, EC 2.6.1.83). Catalysed by LL-diaminopimelate aminotransferase: dapL (mru_0941).
Step 6: LL-2,6-Diaminoheptanedioate <=> meso-2,6-Diaminoheptanedioate (R02735, EC 5.1.1.7). Catalysed by diaminopimelate epimerase: dapF (mru_0153).
Step 7: meso-2,6-Diaminoheptanedioate <=> L-Lysine. meso-2,6-Diaminoheptanedioate <=> L-Lysine + CO2 (R00451, EC 4.1.1.20). Catalysed by diaminopimelate decarboxylase: lysA (mru_0152).

C5 isoprenoid biosynthesis, mevalonate pathway, archaea (module M00849, complete in this genome)
Step 1: Acetyl-CoA <=> Acetoacetyl-CoA. 2 Acetyl-CoA <=> CoA + Acetoacetyl-CoA (R00238, EC 2.3.1.9). Catalysed by acetyl-CoA C-acetyltransferase: mru_1639.
Step 2: Acetoacetyl-CoA + Acetyl-CoA <=> (S)-3-Hydroxy-3-methylglutaryl-CoA. (S)-3-Hydroxy-3-methylglutaryl-CoA + CoA <=> Acetyl-CoA + H2O + Acetoacetyl-CoA (R01978, EC 2.3.3.10). Catalysed by hydroxymethylglutaryl-CoA synthase: mru_1640.
Step 3: (S)-3-Hydroxy-3-methylglutaryl-CoA <=> (R)-Mevalonate. (R)-Mevalonate + CoA + 2 NADP+ <=> (S)-3-Hydroxy-3-methylglutaryl-CoA + 2 NADPH + 2 H+ (R02082, EC 1.1.1.34). Catalysed by hydroxymethylglutaryl-CoA reductase (NADPH): hmgA (mru_1092).
Step 4: (R)-Mevalonate <=> (R)-5-Phosphomevalonate. ATP + (R)-Mevalonate <=> ADP + (R)-5-Phosphomevalonate (R02245, EC 2.7.1.36). Catalysed by mevalonate kinase: mvk (mru_0920).
Step 5: (R)-5-Phosphomevalonate <=> trans-Anhydromevalonate 5-phosphate. (R)-5-Phosphomevalonate <=> trans-Anhydromevalonate 5-phosphate + H2O (R12894, EC 4.2.1.182). Catalysed by phosphomecalonate degydratase small subunit: mru_0202; phosphomecalonate degydratase large subunit: mru_2095.
Step 6: trans-Anhydromevalonate 5-phosphate <=> Isopentenyl phosphate. trans-Anhydromevalonate 5-phosphate <=> Isopentenyl phosphate + CO2 (R12895, EC 4.1.1.126). Catalysed by flavin prenyltransferase: ubiX (mru_1275); anhydromevalonate phosphate decarboxylase: mru_2187.
Step 7: From the product of step 3: (R)-Mevalonate <=> (R)-Mevalonate 3-phosphate. Reaction R10779. No gene is listed for this step.
Step 8: (R)-Mevalonate 3-phosphate <=> (R)-Mevalonate 3,5-bisphosphate. Reaction R10780. No gene is listed for this step.
Step 9: (R)-Mevalonate 3,5-bisphosphate <=> Isopentenyl phosphate. Reaction R10781. No gene is listed for this step.
Step 10: Isopentenyl phosphate <=> Isopentenyl diphosphate. ATP + Isopentenyl phosphate <=> ADP + Isopentenyl diphosphate (R10093, EC 2.7.4.26). Catalysed by isopentenyl phosphate kinase: mru_0921.
Step 11: Isopentenyl diphosphate <=> Dimethylallyl diphosphate (R01123, EC 5.3.3.2). Catalysed by isopentenyl-diphosphate Delta-isomerase: fni (mru_0922).

Tryptophan biosynthesis, chorismate => tryptophan (module M00023, complete in this genome)
Step 1: Chorismate <=> Anthranilate. Chorismate + Ammonia <=> Anthranilate + Pyruvate + H2O (R00985, EC 4.1.3.27). Catalysed by anthranilate synthase component I: trpE (mru_0208); anthranilate synthase component II: trpG (mru_0209). Alternatively: Chorismate + L-Glutamine <=> Anthranilate + Pyruvate + L-Glutamate (R00986, EC 4.1.3.27). Catalysed by anthranilate synthase component I: trpE; anthranilate synthase component II: trpG.
Step 2: Anthranilate <=> N-(5-Phospho-D-ribosyl)anthranilate. N-(5-Phospho-D-ribosyl)anthranilate + Diphosphate <=> Anthranilate + 5-Phospho-alpha-D-ribose 1-diphosphate (R01073, EC 2.4.2.18). Catalysed by anthranilate phosphoribosyltransferase: trpD (mru_0210).
Step 3: N-(5-Phospho-D-ribosyl)anthranilate <=> 1-(2-Carboxyphenylamino)-1-deoxy-D-ribulose 5-phosphate (R03509, EC 5.3.1.24). Catalysed by phosphoribosylanthranilate isomerase: trpF (mru_0212).
Step 4: 1-(2-Carboxyphenylamino)-1-deoxy-D-ribulose 5-phosphate <=> Indoleglycerol phosphate. 1-(2-Carboxyphenylamino)-1-deoxy-D-ribulose 5-phosphate <=> Indoleglycerol phosphate + CO2 + H2O (R03508, EC 4.1.1.48). Catalysed by indole-3-glycerol phosphate synthase: trpC (mru_0211).
Step 5: Indoleglycerol phosphate <=> L-Tryptophan. L-Serine + Indoleglycerol phosphate <=> L-Tryptophan + D-Glyceraldehyde 3-phosphate + H2O (R02722, EC 4.2.1.20). Catalysed by tryptophan synthase alpha chain: trpA (mru_0214); tryptophan synthase beta chain: trpB1 (mru_0213); tryptophan synthase beta chain: trpB2 (mru_2159).

Leucine biosynthesis, 2-oxoisovalerate => 2-oxoisocaproate (module M00432, complete in this genome)
Step 1: 3-Methyl-2-oxobutanoic acid + Acetyl-CoA <=> alpha-Isopropylmalate. alpha-Isopropylmalate + CoA <=> Acetyl-CoA + 3-Methyl-2-oxobutanoic acid + H2O (R01213, EC 2.3.3.13). Catalysed by 2-isopropylmalate synthase: leuA (mru_2155).
Step 2: alpha-Isopropylmalate <=> (2R,3S)-3-Isopropylmalate. alpha-Isopropylmalate <=> 2-Isopropylmaleate + H2O (R03968, EC 4.2.1.33). Catalysed by 3-isopropylmalate/(R)-2-methylmalate dehydratase large subunit: leuC (mru_0105); 3-isopropylmalate/(R)-2-methylmalate dehydratase small subunit: leuD (mru_0104). Then: (2R,3S)-3-Isopropylmalate <=> 2-Isopropylmaleate + H2O (R04001, EC 4.2.1.33). Catalysed by 3-isopropylmalate/(R)-2-methylmalate dehydratase large subunit: leuC; 3-isopropylmalate/(R)-2-methylmalate dehydratase small subunit: leuD.
Step 3: (2R,3S)-3-Isopropylmalate => 4-Methyl-2-oxopentanoate. (2R,3S)-3-Isopropylmalate + NAD+ <=> (2S)-2-Isopropyl-3-oxosuccinate + NADH + H+ (R04426, EC 1.1.1.85). Catalysed by 3-isopropylmalate dehydrogenase: leuB (mru_0103). Then: 4-Methyl-2-oxopentanoate + CO2 <=> (2S)-2-Isopropyl-3-oxosuccinate (R01652). Non-enzymatic.

dTDP-L-Rha biosynthesis, Glc-1P => dTDP-L-Rha (module M00793, complete in this genome)
Step 1: D-Glucose 1-phosphate <=> dTDP-glucose. dTTP + D-Glucose 1-phosphate <=> Diphosphate + dTDP-glucose (R02328, EC 2.7.7.24). Catalysed by glucose-1-phosphate thymidylyltransferase: rfbA1 (mru_0108), rfbA2 (mru_1062); UDP-N-acetylglucosamine diphosphorylase / glucose-1-phosphate thymidylyltransferase / UDP-N-acetylgalactosamine diphosphorylase / glucosamine-1-phosphate N-acetyltransferase / galactosamine-1-phosphate N-acetyltransferase: glmU (mru_0456).
Step 2: dTDP-glucose <=> dTDP-4-oxo-6-deoxy-D-glucose. dTDP-glucose <=> dTDP-4-oxo-6-deoxy-D-glucose + H2O (R06513, EC 4.2.1.46). Catalysed by dTDP-glucose 4,6-dehydratase: rfbB1 (mru_0110), rfbB2 (mru_1060), mru_1459.
Step 3: dTDP-4-oxo-6-deoxy-D-glucose <=> dTDP-4-dehydro-beta-L-rhamnose (R06514, EC 5.1.3.13). Catalysed by dTDP-4-dehydrorhamnose 3,5-epimerase: rfbC1 (mru_0109), rfbC2 (mru_1061).
Step 4: dTDP-4-dehydro-beta-L-rhamnose <=> dTDP-L-rhamnose. dTDP-L-rhamnose + NADP+ <=> dTDP-4-dehydro-beta-L-rhamnose + NADPH + H+ (R02777, EC 1.1.1.133). Catalysed by dTDP-4-dehydrorhamnose reductase: rfbD (mru_0107).

C10-C20 isoprenoid biosynthesis, bacteria (module M00364, complete in this genome)
Step 1: Dimethylallyl diphosphate + Isopentenyl diphosphate <=> Geranyl diphosphate. Dimethylallyl diphosphate + Isopentenyl diphosphate <=> Diphosphate + Geranyl diphosphate (R01658, EC 2.5.1.1). Catalysed by geranylgeranyl diphosphate synthase, type I: idsA (mru_0924).
Step 2: Geranyl diphosphate + Isopentenyl diphosphate <=> trans,trans-Farnesyl diphosphate. Geranyl diphosphate + Isopentenyl diphosphate <=> Diphosphate + trans,trans-Farnesyl diphosphate (R02003, EC 2.5.1.10). Catalysed by geranylgeranyl diphosphate synthase, type I: idsA.
Step 3: trans,trans-Farnesyl diphosphate + Isopentenyl diphosphate <=> Geranylgeranyl diphosphate. trans,trans-Farnesyl diphosphate + Isopentenyl diphosphate <=> Diphosphate + Geranylgeranyl diphosphate (R02061, EC 2.5.1.29). Catalysed by geranylgeranyl diphosphate synthase, type I: idsA.

Cysteine biosynthesis, serine => cysteine (module M00021, complete in this genome)
Step 1: L-Serine <=> O-Acetyl-L-serine. L-Serine + Acetyl-CoA <=> O-Acetyl-L-serine + CoA (R00586, EC 2.3.1.30). Catalysed by serine O-acetyltransferase: cysE (mru_1573).
Step 2: O-Acetyl-L-serine + Hydrogen sulfide <=> L-Cysteine. O-Acetyl-L-serine + Hydrogen sulfide <=> L-Cysteine + Acetate (R00897, EC 2.5.1.47). Catalysed by cysteine synthase: cysKM1 (mru_1574), cysKM2 (mru_2096).

Histidine biosynthesis, PRPP => histidine (module M00026, partly present)
Step 1: 5-Phospho-alpha-D-ribose 1-diphosphate <=> 1-(5-Phospho-D-ribosyl)-ATP. 1-(5-Phospho-D-ribosyl)-ATP + Diphosphate <=> ATP + 5-Phospho-alpha-D-ribose 1-diphosphate (R01071, EC 2.4.2.17). Catalysed by ATP phosphoribosyltransferase: hisG1 (mru_0010), hisG2 (mru_1050).
Step 2: 1-(5-Phospho-D-ribosyl)-ATP <=> Phosphoribosyl-AMP. 1-(5-Phospho-D-ribosyl)-ATP + H2O <=> Phosphoribosyl-AMP + Diphosphate (R04035, EC 3.6.1.31). Catalysed by phosphoribosyl-ATP pyrophosphohydrolase: hisE (mru_2031).
Step 3: Phosphoribosyl-AMP <=> 5-(5-Phospho-D-ribosylaminoformimino)-1-(5-phosphoribosyl)-imidazole-4-carboxamide. Phosphoribosyl-AMP + H2O <=> 5-(5-Phospho-D-ribosylaminoformimino)-1-(5-phosphoribosyl)-imidazole-4-carboxamide (R04037, EC 3.5.4.19). Catalysed by phosphoribosyl-AMP cyclohydrolase: hisI (mru_1249).
Step 4: 5-(5-Phospho-D-ribosylaminoformimino)-1-(5-phosphoribosyl)-imidazole-4-carboxamide <=> N-(5'-Phospho-D-1'-ribulosylformimino)-5-amino-1-(5''-phospho-D-ribosyl)-4-imidazolecarboxamide (R04640, EC 5.3.1.16). Catalysed by phosphoribosylformimino-5-aminoimidazole carboxamide ribotide isomerase: hisAF (mru_1337), hisA (mru_1717).
Step 5: N-(5'-Phospho-D-1'-ribulosylformimino)-5-amino-1-(5''-phospho-D-ribosyl)-4-imidazolecarboxamide <=> D-erythro-1-(Imidazol-4-yl)glycerol 3-phosphate. N-(5'-Phospho-D-1'-ribulosylformimino)-5-amino-1-(5''-phospho-D-ribosyl)-4-imidazolecarboxamide + L-Glutamine <=> D-erythro-1-(Imidazol-4-yl)glycerol 3-phosphate + 1-(5'-Phosphoribosyl)-5-amino-4-imidazolecarboxamide + L-Glutamate (R04558, EC 4.3.2.10). Catalysed by imidazole glycerol-phosphate synthase subunit HisF: hisF (mru_0135); imidazole glycerol-phosphate synthase subunit HisH: hisH (mru_0182).
Step 6: D-erythro-1-(Imidazol-4-yl)glycerol 3-phosphate <=> 3-(Imidazol-4-yl)-2-oxopropyl phosphate. D-erythro-1-(Imidazol-4-yl)glycerol 3-phosphate <=> 3-(Imidazol-4-yl)-2-oxopropyl phosphate + H2O (R03457, EC 4.2.1.19). Catalysed by imidazoleglycerol-phosphate dehydratase: hisB (mru_2139).
Step 7: 3-(Imidazol-4-yl)-2-oxopropyl phosphate <=> L-Histidinol phosphate. L-Histidinol phosphate + 2-Oxoglutarate <=> 3-(Imidazol-4-yl)-2-oxopropyl phosphate + L-Glutamate (R03243, EC 2.6.1.9). Catalysed by histidinol-phosphate aminotransferase: hisC (mru_0454).
Step 8: L-Histidinol phosphate <=> L-Histidinol. Reaction R03013. No gene is listed for this step.
Step 9: L-Histidinol <=> L-Histidinal. L-Histidinol + NAD+ <=> L-Histidinal + NADH + H+ (R03012, EC 1.1.1.23). Catalysed by histidinol dehydrogenase: hisD (mru_1015).
Step 10: L-Histidinal <=> L-Histidine. L-Histidinal + H2O + NAD+ <=> L-Histidine + NADH + H+ (R01163, EC 1.1.1.23). Catalysed by histidinol dehydrogenase: hisD.

Heme biosynthesis, plants and bacteria, glutamate => heme (module M00121, partly present)
Step 1: L-Glutamate <=> L-Glutamyl-tRNA(Glu). tRNA(Glu) + L-Glutamate + ATP <=> L-Glutamyl-tRNA(Glu) + Diphosphate + AMP (R05578, EC 6.1.1.17). Catalysed by glutamyl-tRNA synthetase: gltX (mru_0938).
Step 2: L-Glutamyl-tRNA(Glu) <=> (S)-4-Amino-5-oxopentanoate. L-Glutamyl-tRNA(Glu) + NADPH + H+ <=> (S)-4-Amino-5-oxopentanoate + tRNA(Glu) + NADP+ (R04109, EC 1.2.1.70). Catalysed by glutamyl-tRNA reductase: hemA (mru_1853).
Step 3: (S)-4-Amino-5-oxopentanoate <=> 5-Aminolevulinate. 5-Aminolevulinate <=> (S)-4-Amino-5-oxopentanoate (R02272, EC 5.4.3.8). Catalysed by glutamate-1-semialdehyde 2,1-aminomutase: hemL (mru_0999).
Step 4: 5-Aminolevulinate <=> Porphobilinogen. 2 5-Aminolevulinate <=> Porphobilinogen + 2 H2O (R00036, EC 4.2.1.24). Catalysed by porphobilinogen synthase: hemB (mru_1560).
Step 5: Porphobilinogen <=> Hydroxymethylbilane. 4 Porphobilinogen + H2O <=> Hydroxymethylbilane + 4 Ammonia (R00084, EC 2.5.1.61). Catalysed by hydroxymethylbilane synthase: hemC (mru_1746).
Step 6: Hydroxymethylbilane <=> Uroporphyrinogen III. Hydroxymethylbilane <=> Uroporphyrinogen III + H2O (R03165, EC 4.2.1.75). Catalysed by uroporphyrinogen-III synthase: hemD (mru_1544).
Step 7: Uroporphyrinogen III <=> Coproporphyrinogen III. Reaction R03197. No gene is listed for this step.
Step 8: Coproporphyrinogen III <=> Protoporphyrinogen IX. Reaction R03220 or R06895. No gene is listed for this step.
Step 9: Protoporphyrinogen IX <=> Protoporphyrin. Protoporphyrinogen IX + 3 Quinone <=> Protoporphyrin + 3 Hydroquinone (R09489, EC 1.3.5.3). Catalysed by menaquinone-dependent protoporphyrinogen oxidase: mru_0006.
Step 10: Protoporphyrin <=> Heme. Reaction R00310. No gene is listed for this step.

Siroheme biosynthesis, glutamyl-tRNA => siroheme (module M00846, partly present)
Step 1: L-Glutamyl-tRNA(Glu) <=> (S)-4-Amino-5-oxopentanoate. Reaction R04109 (hemA), as in step 2 of module M00121.
Step 2: (S)-4-Amino-5-oxopentanoate <=> 5-Aminolevulinate. Reaction R02272 (hemL), as in step 3 of module M00121.
Step 3: 5-Aminolevulinate <=> Porphobilinogen. Reaction R00036 (hemB), as in step 4 of module M00121.
Step 4: Porphobilinogen <=> Hydroxymethylbilane. Reaction R00084 (hemC), as in step 5 of module M00121.
Step 5: Hydroxymethylbilane <=> Uroporphyrinogen III. Reaction R03165 (hemD), as in step 6 of module M00121.
Step 6: Uroporphyrinogen III <=> Precorrin 2. 2 S-Adenosyl-L-methionine + Uroporphyrinogen III <=> 2 S-Adenosyl-L-homocysteine + Precorrin 2 (R03194, EC 2.1.1.107). Catalysed by uroporphyrin-III C-methyltransferase: cobA (mru_1541).
Step 7: Precorrin 2 <=> Sirohydrochlorin. Precorrin 2 + NAD+ <=> Sirohydrochlorin + NADH + H+ (R03947, EC 1.3.1.76). Catalysed by precorrin-2 dehydrogenase: cysG (mru_1852).
Step 8: Sirohydrochlorin <=> Siroheme. Reaction R02864. No gene is listed for this step.

Shikimate pathway, phosphoenolpyruvate + erythrose-4P => chorismate (module M00022, partly present)
Step 1: Phosphoenolpyruvate + D-Erythrose 4-phosphate <=> 2-Dehydro-3-deoxy-D-arabino-heptonate 7-phosphate. Reaction R01826. No gene is listed for this step.
Step 2: 2-Dehydro-3-deoxy-D-arabino-heptonate 7-phosphate <=> 3-Dehydroquinate. Reaction R03083. No gene is listed for this step.
Step 3: 3-Dehydroquinate <=> 3-Dehydroshikimate. 3-Dehydroquinate <=> 3-Dehydroshikimate + H2O (R03084, EC 4.2.1.10). Catalysed by 3-dehydroquinate dehydratase I: aroD (mru_1089).
Step 4: 3-Dehydroshikimate <=> Shikimate. Shikimate + NADP+ <=> 3-Dehydroshikimate + NADPH + H+ (R02413, EC 1.1.1.25). Catalysed by shikimate dehydrogenase: aroE (mru_1244).
Step 5: Shikimate <=> Shikimate 3-phosphate. ATP + Shikimate <=> ADP + Shikimate 3-phosphate (R02412, EC 2.7.1.71). Catalysed by shikimate kinase: aroK (mru_1676).
Step 6: Shikimate 3-phosphate <=> 5-O-(1-Carboxyvinyl)-3-phosphoshikimate. Phosphoenolpyruvate + Shikimate 3-phosphate <=> Orthophosphate + 5-O-(1-Carboxyvinyl)-3-phosphoshikimate (R03460, EC 2.5.1.19). Catalysed by 3-phosphoshikimate 1-carboxyvinyltransferase: aroA (mru_1577).
Step 7: 5-O-(1-Carboxyvinyl)-3-phosphoshikimate <=> Chorismate. 5-O-(1-Carboxyvinyl)-3-phosphoshikimate <=> Chorismate + Orthophosphate (R01714, EC 4.2.3.5). Catalysed by chorismate synthase: aroC (mru_1561).

Threonine biosynthesis, aspartate => homoserine => threonine (module M00018, partly present)
Step 1: L-Aspartate <=> 4-Phospho-L-aspartate. Reaction R00480 (ask), as in step 1 of module M00527.
Step 2: 4-Phospho-L-aspartate <=> L-Aspartate 4-semialdehyde. Reaction R02291 (asd), as in step 2 of module M00527.
Step 3: L-Aspartate 4-semialdehyde <=> L-Homoserine. L-Homoserine + NAD+ <=> L-Aspartate 4-semialdehyde + NADH + H+ (R01773, EC 1.1.1.3). Catalysed by homoserine dehydrogenase: hom (mru_1140). Alternatively: L-Homoserine + NADP+ <=> L-Aspartate 4-semialdehyde + NADPH + H+ (R01775, EC 1.1.1.3). Catalysed by homoserine dehydrogenase: hom.
Step 4: L-Homoserine <=> O-Phospho-L-homoserine. Reaction R01771. No gene is listed for this step.
Step 5: O-Phospho-L-homoserine <=> L-Threonine. O-Phospho-L-homoserine + H2O <=> L-Threonine + Orthophosphate (R01466, EC 4.2.3.1). Catalysed by threonine synthase: thrC (mru_1492).

Ornithine-ammonia cycle (module M00978, partly present)
Step 1: Ammonia <=> L-Glutamine. ATP + L-Glutamate + Ammonia <=> ADP + Orthophosphate + L-Glutamine (R00253, EC 6.3.1.2). Catalysed by glutamine synthetase: glnA1 (mru_0350), glnA2 (mru_2078).
Step 2: L-Glutamine <=> Carbamoyl phosphate. 2 ATP + L-Glutamine + HCO3- + H2O <=> 2 ADP + Orthophosphate + L-Glutamate + Carbamoyl phosphate (R00575, EC 6.3.5.5). Catalysed by carbamoyl-phosphate synthase large subunit: carB (mru_1791); carbamoyl-phosphate synthase small subunit: carA (mru_1792).
Step 3: Carbamoyl phosphate <=> L-Citrulline. Carbamoyl phosphate + L-Ornithine <=> Orthophosphate + L-Citrulline (R01398, EC 2.1.3.3). Catalysed by ornithine carbamoyltransferase: argF (mru_2115).
Step 4: L-Citrulline <=> N-(L-Arginino)succinate. ATP + L-Citrulline + L-Aspartate <=> AMP + Diphosphate + N-(L-Arginino)succinate (R01954, EC 6.3.4.5). Catalysed by argininosuccinate synthase: argG (mru_2017).
Step 5: N-(L-Arginino)succinate <=> L-Arginine. N-(L-Arginino)succinate <=> Fumarate + L-Arginine (R01086, EC 4.3.2.1). Catalysed by argininosuccinate lyase: argH (mru_1476).
Step 6: L-Arginine <=> CO2 + Ammonia. Reaction R13308. No gene is listed for this step.

Phenylalanine biosynthesis, chorismate => phenylpyruvate => phenylalanine (module M00024, partly present)
Step 1: Chorismate <=> Prephenate (R01715, EC 5.4.99.5). Catalysed by chorismate mutase: aroH (mru_1674).
Step 2: Prephenate <=> Phenylpyruvate. Prephenate <=> Phenylpyruvate + H2O + CO2 (R01373, EC 4.2.1.51). Catalysed by prephenate dehydratase: pheA (mru_1992).
Step 3: Phenylpyruvate <=> L-Phenylalanine. L-Phenylalanine + 2-Oxoglutarate <=> Phenylpyruvate + L-Glutamate (R00694, EC 2.6.1.1, 2.6.1.9). Catalysed by aspartate aminotransferase: mru_0506, mru_0826; histidinol-phosphate aminotransferase: hisC.

Further reactions
* 2,3-Dimethyl-5-phytylquinol <=> gamma-Tocopherol (R07502, EC 5.5.1.24). Catalysed by tocopherol cyclase: mru_0432.
* 2-Methyl-6-phytylquinol <=> delta-Tocopherol (R07503, EC 5.5.1.24). Catalysed by tocopherol cyclase: mru_0432.
* 6-Geranylgeranyl-2,3-dimethylbenzene-1,4-diol <=> gamma-Tocotrienol. gamma-Tocotrienol <=> 6-Geranylgeranyl-2,3-dimethylbenzene-1,4-diol (R10624, EC 5.5.1.24). Catalysed by tocopherol cyclase: mru_0432.
* 6-Geranylgeranyl-2-methylbenzene-1,4-diol <=> delta-Tocotrienol. delta-Tocotrienol <=> 6-Geranylgeranyl-2-methylbenzene-1,4-diol (R10623, EC 5.5.1.24). Catalysed by tocopherol cyclase: mru_0432.
* 2-Phosphoglycolate <=> Glycolate. 2-Phosphoglycolate + H2O <=> Glycolate + Orthophosphate (R01334, EC 3.1.3.18). Catalysed by phosphoglycolate phosphatase: gph (mru_1874).
* Glycine <=> L-Serine. 5,10-Methylenetetrahydrofolate + Glycine + H2O <=> Tetrahydrofolate + L-Serine (R00945, EC 2.1.2.1). Catalysed by glycine hydroxymethyltransferase: glyA (mru_0122).
* Glycine <=> Ammonia. Glycine + Tetrahydrofolate + NAD+ <=> 5,10-Methylenetetrahydrofolate + Ammonia + CO2 + NADH + H+ (R01221, EC 1.4.1.27). Catalysed by dihydrolipoyl dehydrogenase: gor1 (mru_0472).
* D-Ribulose 5-phosphate <=> L-3,4-Dihydroxybutan-2-one 4-phosphate. D-Ribulose 5-phosphate <=> L-3,4-Dihydroxybutan-2-one 4-phosphate + Formate (R07281, EC 4.1.99.12). Catalysed by 3,4-dihydroxy 2-butanone 4-phosphate synthase: ribB (mru_0089).
* 5-Amino-6-(1-D-ribitylamino)uracil + L-3,4-Dihydroxybutan-2-one 4-phosphate <=> 6,7-Dimethyl-8-(D-ribityl)lumazine. 5-Amino-6-(1-D-ribitylamino)uracil + L-3,4-Dihydroxybutan-2-one 4-phosphate <=> 6,7-Dimethyl-8-(D-ribityl)lumazine + 2 H2O + Orthophosphate (R04457, EC 2.5.1.78). Catalysed by 6,7-dimethyl-8-ribityllumazine synthase: ribH (mru_0098).
